One subsystem of KBase model GCF_001042595.1, a genome-scale metabolic model of Bifidobacterium dentium JCM 1195 = DSM 20436: 7 reactions and 6 genes.
The model file names no subsystems; reactions are grouped by the subsystem or pathway that their identifiers have in BiGG, VMH, KEGG or MetaCyc, so a group may be only a fragment of its pathway.

- ATP + D-Ribulose <-> ADP + H+ + D-Ribulose5-phosphate in the cytosol. ATP:D-ribulose 5-phosphotransferase (EC 2.7.1.16, 2.7.1.47), encoded by BBDE_RS09205.
- L-Arabinose <-> L-Ribulose in the cytosol. L-Arabinose aldose-ketose-isomerase (EC 5.3.1.4), encoded by araA [BBDE_RS09195].
- ATP + L-Ribulose <-> ADP + H+ + L-ribulose-5-phosphate in the cytosol. ATP:L-ribulose 5-phosphotransferase (EC 2.7.1.16), encoded by BBDE_RS09205.
- L-ribulose-5-phosphate <-> D-Xylulose5-phosphate in the cytosol. L-ribulose-5-phosphate 4-epimerase (EC 5.1.3.4), encoded by BBDE_RS09200.
- ATP + D-Lyxulose <-> ADP + H+ + D-Xylulose5-phosphate in the cytosol. ATP:D-xylulose 5-phosphotransferase (EC 2.7.1.17), encoded by BBDE_RS02810.
- Xylose <-> D-Lyxulose in the cytosol. D-xylose aldose-ketose-isomerase (EC 5.3.1.5), encoded by xylA [BBDE_RS02745].
- UTP + Glucose-1-phosphate <-> PPi + UDP-glucose in the cytosol. UTP:alpha-D-glucose-1-phosphate uridylyltransferase (EC 2.7.7.9), encoded by BBDE_RS05650.

Subsystem: Pentose and glucuronate interconversions